Organism: Mus musculus
Category: Metabolic

Summary:
A triglyceride (TG, triacylglycerol, TAG, or triacylglyceride) is an ester derived from glycerol and three fatty acids. Triglycerides are the main constituents of body fat in humans and other animals, as well as vegetable fat. They are also present in the blood to enable the bidirectional transference of adipose fat and blood glucose from the liver, and are a major component of human skin oils (Wikipedia). De novo biosynthesis of triglycerides is also known as the phosphatidic acid pathway, and it is mainly associated with the liver and adipose tissue. All membrane-localized enzymes are coloured dark green in the image. First, dihydroxyacetone phosphate (or glycerone phosphate) from glycolysis is used by the cytosolic enzyme glycerol-3-phosphate dehydrogenase [NAD(+)] to synthesize sn-glycerol 3-phosphate. Second, the mitochondrial outer membrane enzyme glycerol-3-phosphate acyltransferase esterifies an acyl-group to the sn-1 position of sn-glycerol 3-phosphate to form 1-acyl-sn-glycerol 3-phosphate (lysophosphatidic acid or LPA). The next three steps are localized to the endoplasmic reticulum membrane. The enzyme 1-acyl-sn-glycerol-3-phosphate acyltransferase converts LPA into phosphatidic acid (1,2-diacyl-sn-glycerol 3-phosphate) by esterifying an acyl-group to the sn-2 position of the glycerol backbone. Next, magnesium-dependent phosphatidate phosphatase catalyzes the conversion of phosphatidic acid into diacylglycerol. Last, the enzyme diacylglycerol O-acyltransferase synthesizes triacylglycerol from diacylglycerol and a fatty acyl-CoA.

Steps:
1. NADH + Dihydroxyacetone phosphate + Hydrogen Ion => NAD + Glycerol 3-phosphate; catalyst: Glycerol-3-phosphate dehydrogenase [NAD(+)], cytoplasmic (Gpd1)
2. Isodocosanoyl-CoA + Glycerol 3-phosphate => Coenzyme A + LPA(i-22:0/0:0); catalyst: Glycerol-3-phosphate acyltransferase 1, mitochondrial (Gpam)
3. Transport: LPA(i-22:0/0:0) [Mitochondrial Outer Membrane] => LPA(i-22:0/0:0) [Endoplasmic Reticulum Membrane]
4. Anteisotridecanoyl-CoA + LPA(i-22:0/0:0) => Coenzyme A + PA(i-22:0/a-13:0); catalyst: 1-acyl-sn-glycerol-3-phosphate acyltransferase beta (Agpat2)
5. PA(i-22:0/a-13:0) + Water => DG(i-22:0/a-13:0/0:0) + Phosphate; catalyst: Phosphatidate phosphatase LPIN1 (Lpin1)
6. Anteisoheptadecanoyl-CoA + DG(i-22:0/a-13:0/0:0) => Coenzyme A + TG(i-22:0/a-13:0/a-17:0); catalyst: Diacylglycerol O-acyltransferase 1 (Dgat1)

Linked pathways:
Glycolysis via Dihydroxyacetone phosphate

Proteins:
Diacylglycerol O-acyltransferase 1 (Dgat1, Q9Z2A7); Glycerol-3-phosphate acyltransferase 1, mitochondrial (Gpam, Q61586); Phosphatidate phosphatase LPIN1 (Lpin1, Q91ZP3); 1-acyl-sn-glycerol-3-phosphate acyltransferase beta (Agpat2, Q8K3K7); Glycerol-3-phosphate dehydrogenase [NAD(+)], cytoplasmic (Gpd1, P13707)

Metabolites:
Anteisoheptadecanoyl-CoA; Anteisotridecanoyl-CoA; Coenzyme A; DG(i-22:0/a-13:0/0:0); Dihydroxyacetone phosphate; Glycerol 3-phosphate; Hydrogen Ion; Isodocosanoyl-CoA; LPA(i-22:0/0:0); NAD; NADH; PA(i-22:0/a-13:0); Phosphate; TG(i-22:0/a-13:0/a-17:0); Water

Pathway: De Novo Triacylglycerol Biosynthesis TG(i-22:0/a-13:0/a-17:0) (SMP0104289, PW105329)